Pathway: Metabolic pathways - Corynebacterium aquatimens (part 5 of 5)
KEGG pathway caqm01100
Organism: Corynebacterium aquatimens (Prokaryotes > Bacteria > Actinomycetota > Corynebacterium)
Genes are placed on KEGG's reference pathway by orthology. The organism may not use every step.

## Further reactions
* 1-Phosphatidyl-D-myo-inositol <=> Phosphatidyl-myo-inositol monomannoside. GDP-D-mannose + 1-Phosphatidyl-D-myo-inositol <=> GDP + Phosphatidyl-myo-inositol monomannoside (R12038, EC 2.4.1.345). Catalysed by phosphatidyl-myo-inositol alpha-mannosyltransferase: pimA (CAQUA_05120).
* Triacylated phosphatidyl-myo-inositol monomannoside <=> Triacylated phosphatidyl-myo-inositol dimannoside. GDP-D-mannose + Triacylated phosphatidyl-myo-inositol monomannoside <=> GDP + Triacylated phosphatidyl-myo-inositol dimannoside (R12041, EC 2.4.1.346). Catalysed by phosphatidyl-myo-inositol dimannoside synthase: pimB (CAQUA_03820).
* Phosphatidyl-myo-inositol monomannoside <=> Phosphatidyl-myo-inositol dimannoside. GDP-D-mannose + Phosphatidyl-myo-inositol monomannoside <=> GDP + Phosphatidyl-myo-inositol dimannoside (R12040, EC 2.4.1.346). Catalysed by phosphatidyl-myo-inositol dimannoside synthase: pimB.
* 2-Polyprenyl-6-methoxy-1,4-benzoquinone <=> 2-Polyprenyl-3-methyl-6-methoxy-1,4-benzoquinone. 2-Polyprenyl-6-methoxy-1,4-benzoquinone + S-Adenosyl-L-methionine <=> 2-Polyprenyl-3-methyl-6-methoxy-1,4-benzoquinone + S-Adenosyl-L-homocysteine (R08774). Catalysed by demethylmenaquinone methyltransferase / 2-methoxy-6-polyprenyl-1,4-benzoquinol methylase: ubiE.
* Links Ubiquinol and Ubiquinone. 2 Ubiquinol + Oxygen + 4 H+ <=> 2 Ubiquinone + 2 H2O + 4 H+ (R11325, EC 7.1.1.7). Catalysed by cytochrome bd ubiquinol oxidase subunit I: cydA (CAQUA_02255); cytochrome bd ubiquinol oxidase subunit II: cydB (CAQUA_02250).
* meso-2,6-Diaminoheptanedioate <=> UDP-N-acetylmuramoyl-L-alanyl-gamma-D-glutamyl-meso-2,6-diaminopimelate. ATP + UDP-N-acetylmuramoyl-L-alanyl-D-glutamate + meso-2,6-Diaminoheptanedioate <=> ADP + Orthophosphate + UDP-N-acetylmuramoyl-L-alanyl-gamma-D-glutamyl-meso-2,6-diaminopimelate (R02788, EC 6.3.2.13). Catalysed by UDP-N-acetylmuramoyl-L-alanyl-D-glutamate--2,6-diaminopimelate ligase: murE (CAQUA_03900).
* UDP-N-acetylmuramoyl-L-alanyl-gamma-D-glutamyl-meso-2,6-diaminopimelate <=> UDP-N-acetylmuramoyl-L-alanyl-D-glutamyl-6-carboxy-L-lysyl-D-alanyl-D-alanine. ATP + UDP-N-acetylmuramoyl-L-alanyl-gamma-D-glutamyl-meso-2,6-diaminopimelate + D-Alanyl-D-alanine <=> ADP + Orthophosphate + UDP-N-acetylmuramoyl-L-alanyl-D-glutamyl-6-carboxy-L-lysyl-D-alanyl-D-alanine (R04617, EC 6.3.2.10). Catalysed by UDP-N-acetylmuramoyl-tripeptide--D-alanyl-D-alanine ligase: murF (CAQUA_03905).
* UDP-N-acetylmuramoyl-L-alanyl-D-glutamyl-6-carboxy-L-lysyl-D-alanyl-D-alanine <=> Undecaprenyl-diphospho-N-acetylmuramoyl-L-alanyl-D-glutamyl-meso-2,6-diaminopimeloyl-D-alanyl-D-alanine. UDP-N-acetylmuramoyl-L-alanyl-D-glutamyl-6-carboxy-L-lysyl-D-alanyl-D-alanine + di-trans,poly-cis-Undecaprenyl phosphate <=> UMP + Undecaprenyl-diphospho-N-acetylmuramoyl-L-alanyl-D-glutamyl-meso-2,6-diaminopimeloyl-D-alanyl-D-alanine (R05630, EC 2.7.8.13). Catalysed by phospho-N-acetylmuramoyl-pentapeptide-transferase: mraY (CAQUA_03910).
* Undecaprenyl-diphospho-N-acetylmuramoyl-L-alanyl-D-glutamyl-meso-2,6-diaminopimeloyl-D-alanyl-D-alanine <=> Undecaprenyl-diphospho-N-acetylmuramoyl-(N-acetylglucosamine)-L-alanyl-D-glutamyl-meso-2,6-diaminopimeloyl-D-alanyl-D-alanine. Undecaprenyl-diphospho-N-acetylmuramoyl-L-alanyl-D-glutamyl-meso-2,6-diaminopimeloyl-D-alanyl-D-alanine + UDP-N-acetyl-alpha-D-glucosamine <=> Undecaprenyl-diphospho-N-acetylmuramoyl-(N-acetylglucosamine)-L-alanyl-D-glutamyl-meso-2,6-diaminopimeloyl-D-alanyl-D-alanine + UDP (R05032, EC 2.4.1.227). Catalysed by UDP-N-acetylglucosamine--N-acetylmuramyl-(pentapeptide) pyrophosphoryl-undecaprenol N-acetylglucosamine transferase: murG (CAQUA_03925).
* Sucrose <=> D-Glucose + D-Fructose. Sucrose + H2O <=> D-Fructose + D-Glucose (R00801, EC 3.2.1.26). Catalysed by beta-fructofuranosidase: scrB (CAQUA_07310).
* UDP-glucose <=> alpha,alpha'-Trehalose 6-phosphate. UDP-glucose + alpha-D-Glucose 6-phosphate <=> UDP + alpha,alpha'-Trehalose 6-phosphate (R02737, EC 2.4.1.15). Catalysed by trehalose 6-phosphate synthase: otsA (CAQUA_02050).
* alpha,alpha'-Trehalose 6-phosphate <=> alpha,alpha-Trehalose. alpha,alpha'-Trehalose 6-phosphate + H2O <=> alpha,alpha-Trehalose + Orthophosphate (R02778, EC 3.1.3.12). Catalysed by trehalose 6-phosphate phosphatase: otsB (CAQUA_02045).
* Cellobiose <=> D-Glucose. Cellobiose + H2O <=> 2 D-Glucose (R00306, EC 3.2.1.21). Catalysed by beta-glucosidase: bglA.
* Cellodextrin <=> Cellobiose. Cellodextrin + (n-2) H2O <=> (n-2) D-Glucose + Cellobiose (R02887, EC 3.2.1.21). Catalysed by beta-glucosidase: bglA.
* beta-D-Glucoside <=> D-Glucose. beta-D-Glucoside + H2O <=> D-Glucose + ROH (R03527, EC 3.2.1.21). Catalysed by beta-glucosidase: bglA.
* O-Succinyl-L-homoserine <=> 2-Oxobutanoate. O-Succinyl-L-homoserine + H2O <=> 2-Oxobutanoate + Succinate + Ammonia (R00999, EC 2.5.1.48). Catalysed by cystathionine gamma-synthase: metB.
* O-Succinyl-L-homoserine <=> L-Homocysteine. O-Succinyl-L-homoserine + Hydrogen sulfide <=> L-Homocysteine + Succinate (R01288, EC 2.5.1.48). Catalysed by cystathionine gamma-synthase: metB.
* 3-Hydroxyanthranilate <=> Cinnavalininate. 2 3-Hydroxyanthranilate + 4 Oxygen <=> Cinnavalininate + 2 Superoxide + 2 Hydrogen peroxide + 2 H+ (R02670, EC 1.11.1.6). Catalysed by catalase: katA (CAQUA_00825).
* Nicotinate D-ribonucleotide <=> Nicotinate. Nicotinate D-ribonucleotide + Diphosphate + ADP + Orthophosphate <=> Nicotinate + 5-Phospho-alpha-D-ribose 1-diphosphate + ATP + H2O + H+ (R01724, EC 6.3.4.21). Catalysed by nicotinate phosphoribosyltransferase: pncB1 (CAQUA_02475).
* Nicotinate <=> Nicotinamide. Nicotinamide + H2O <=> Nicotinate + Ammonia (R01268, EC 3.5.1.19). Catalysed by nicotinamidase/pyrazinamidase: CAQUA_02550.
* NAD+ <=> NADP+. ATP + NAD+ <=> ADP + NADP+ (R00104, EC 2.7.1.23). Catalysed by NAD+ kinase: ppnK (CAQUA_06050).
* NAD+ <=> Nicotinamide. NAD+ + Histone N6-acetyl-L-lysine + H2O <=> Nicotinamide + Histone-L-lysine + O-Acetyl-ADP-ribose + H+ (R10633, EC 2.3.1.286). Catalysed by NAD-dependent protein deacetylase/lipoamidase: cobB (CAQUA_00460).
* NAD+ <=> Nicotinamide. NAD+ + Protein N6-acetyl-L-lysine + H2O <=> Nicotinamide + Protein lysine + O-Acetyl-ADP-ribose + H+ (R10634, EC 2.3.1.286). Catalysed by NAD-dependent protein deacetylase/lipoamidase: cobB.
* dGDP <=> dGTP. dGTP + Pyruvate <=> dGDP + Phosphoenolpyruvate (R01858, EC 2.7.1.40). Catalysed by pyruvate kinase: pyk.
* dGDP <=> dGMP. ATP + dGMP <=> ADP + dGDP (R02090, EC 2.7.4.8). Catalysed by guanylate kinase: gmk.
* dCDP <=> dCMP. ATP + dCMP <=> ADP + dCDP (R01665, EC 2.7.4.25). Catalysed by CMP/dCMP kinase: cmk.
* L-Alanine <=> D-Alanine (R00401, EC 5.1.1.1). Catalysed by alanine racemase: alr (CAQUA_09605).
* Indole <=> L-Tryptophan. L-Serine + Indole <=> L-Tryptophan + H2O (R00674, EC 4.2.1.20). Catalysed by tryptophan synthase alpha chain: trpA; tryptophan synthase beta chain: trpB.
* Pyridoxamine phosphate <=> Pyridoxamine. ATP + Pyridoxamine <=> ADP + Pyridoxamine phosphate (R02493, EC 2.7.1.35). Catalysed by pyridoxine kinase: pdxY.
* D-Gluconic acid <=> 6-Phospho-D-gluconate. ATP + D-Gluconic acid <=> ADP + 6-Phospho-D-gluconate (R01737, EC 2.7.1.12). Catalysed by gluconokinase: gntK (CAQUA_04140).
* O-Phospho-L-serine <=> L-Cysteine. O-Phospho-L-serine + Hydrogen sulfide <=> L-Cysteine + Orthophosphate (R07274, EC 2.5.1.47). Catalysed by cysteine synthase: cysK1.
* Thiamine <=> 5-(2-Hydroxyethyl)-4-methylthiazole + 4-Amino-5-hydroxymethyl-2-methylpyrimidine. Thiamine + H2O <=> 4-Amino-5-hydroxymethyl-2-methylpyrimidine + 5-(2-Hydroxyethyl)-4-methylthiazole + H+ (R02133, EC 3.5.99.2). Catalysed by thiaminase (transcriptional activator TenA): tenA (CAQUA_00065).
* 4-Amino-5-aminomethyl-2-methylpyrimidine <=> 4-Amino-5-hydroxymethyl-2-methylpyrimidine. 4-Amino-5-aminomethyl-2-methylpyrimidine + H2O <=> 4-Amino-5-hydroxymethyl-2-methylpyrimidine + Ammonia (R09993, EC 3.5.99.2). Catalysed by thiaminase (transcriptional activator TenA): tenA.
* dTTP <=> dTMP. dTTP + H2O <=> dTMP + Diphosphate (R11323, EC 3.6.1.-). Catalysed by nucleoside triphosphate pyrophosphatase: maf.
* 3-Hydroxypimeloyl-CoA <=> 3-Oxopimeloyl-CoA. 3-Hydroxypimeloyl-CoA + NAD+ <=> 3-Oxopimeloyl-CoA + NADH + H+ (R05305, EC 1.1.1.35). Catalysed by 3-hydroxyacyl-CoA dehydrogenase: fadN.
* 3-Oxopimeloyl-CoA <=> Glutaryl-CoA. 3-Oxopimeloyl-CoA + CoA <=> Glutaryl-CoA + Acetyl-CoA (R05586, EC 2.3.1.16). Catalysed by acetyl-CoA acyltransferase: fadA.
* Biotin <=> Biotinyl-5'-AMP. ATP + Biotin <=> Diphosphate + Biotinyl-5'-AMP (R01074, EC 6.3.4.15). Catalysed by BirA family transcriptional regulator, biotin operon repressor / biotin---[acetyl-CoA-carboxylase] ligase: birA (CAQUA_09250).
* Biotinyl-5'-AMP <=> Holo-[carboxylase]. Biotinyl-5'-AMP + Apo-[carboxylase] <=> AMP + Holo-[carboxylase] (R05145, EC 6.3.4.15). Catalysed by BirA family transcriptional regulator, biotin operon repressor / biotin---[acetyl-CoA-carboxylase] ligase: birA.
* HCO3- <=> CO2. HCO3- + H+ <=> CO2 + H2O (R10092, EC 4.2.1.1). Catalysed by carbonic anhydrase: mtcA2 (CAQUA_01990).
* ADP-glucose <=> alpha-Maltose 1-phosphate. ADP-glucose + D-Glucose 1-phosphate <=> ADP + alpha-Maltose 1-phosphate (R11530, EC 2.4.1.342). Catalysed by alpha-maltose-1-phosphate synthase: glgA (CAQUA_07305).
* alpha-Maltose 1-phosphate <=> Amylose. alpha-Maltose 1-phosphate + Amylose(n) <=> Orthophosphate + Amylose(n+2) (R09994, EC 2.4.99.16). Catalysed by starch synthase (maltosyl-transferring): glgE (CAQUA_06845).
* Starch <=> Dextrin. Starch <=> Dextrin + Maltose (R02112, EC 3.2.1.1). Catalysed by maltose alpha-D-glucosyltransferase / alpha-amylase: treS (CAQUA_03215).
* Maltodextrin <=> Maltose. Maltodextrin + H2O <=> Maltose (R11262, EC 3.2.1.1). Catalysed by maltose alpha-D-glucosyltransferase / alpha-amylase: treS.
* Maltose <=> alpha,alpha-Trehalose (R01557, EC 5.4.99.16). Catalysed by maltose alpha-D-glucosyltransferase / alpha-amylase: treS.
* Maltose <=> D-Glucose. Amylose + n D-Glucose <=> n Maltose (R05196, EC 2.4.1.25). Catalysed by 4-alpha-glucanotransferase: malQ.
* Tetrahydrobiopterin <=> 7,8-Dihydrobiopterin. Tetrahydrobiopterin + NADP+ <=> 7,8-Dihydrobiopterin + NADPH + H+ (R11765, EC 1.5.1.3). Catalysed by dihydrofolate reductase: folA2.
* Naringenin <=> Naringenin 7-O-beta-D-glucoside. Naringenin 7-O-beta-D-glucoside + H2O <=> Naringenin + beta-D-Glucose (R13081, EC 3.2.1.21). Catalysed by beta-glucosidase: bglA.
* (S)-4-Hydroxymandelonitrile <=> Dhurrin. Dhurrin + H2O <=> (S)-4-Hydroxymandelonitrile + beta-D-Glucose (R10035, EC 3.2.1.21). Catalysed by beta-glucosidase: bglA.
* Sphinganine <=> Dihydroceramide. Dihydroceramide + H2O <=> Fatty acid + Sphinganine (R06518, EC 3.5.1.23). Catalysed by neutral ceramidase: CAQUA_07980.
* Phytosphingosine <=> Phytoceramide. Phytoceramide + H2O <=> Fatty acid + Phytosphingosine (R06528, EC 3.5.1.23). Catalysed by neutral ceramidase: CAQUA_07980.
* Propanoate <=> Propanoyl phosphate. ATP + Propanoate <=> ADP + Propanoyl phosphate (R01353, EC 2.7.2.1). Catalysed by acetate kinase: ackA.
* D-Tagatose 6-phosphate <=> D-Tagatose 1,6-bisphosphate. D-Tagatose 6-phosphate + ATP <=> D-Tagatose 1,6-bisphosphate + ADP (R03236, EC 2.7.1.11). Catalysed by ATP-dependent phosphofructokinase / diphosphate-dependent phosphofructokinase: pfkA.
* myo-Inositol 4-phosphate <=> myo-Inositol. myo-Inositol 4-phosphate + H2O <=> myo-Inositol + Orthophosphate (R01186, EC 3.1.3.25). Catalysed by myo-inositol-1(or 4)-monophosphatase: impA.
* 3'-Phosphoadenylyl sulfate <=> Adenylyl sulfate. 3'-Phosphoadenylyl sulfate + H2O <=> Adenylyl sulfate + Orthophosphate (R00508, EC 3.1.3.7). Catalysed by 3'(2'), 5'-bisphosphate nucleotidase: cysQ (CAQUA_08370); bifunctional oligoribonuclease and PAP phosphatase NrnA: nrnA (CAQUA_04525).
* UDP-L-arabinose <=> UDP-L-arabinofuranose (R09009, EC 5.4.99.9). Catalysed by UDP-galactopyranose mutase: glf.
* Raffinose <=> Melibiose. Raffinose + H2O <=> Melibiose + D-Fructose (R02410, EC 3.2.1.26). Catalysed by beta-fructofuranosidase: scrB.
* Stachyose <=> D-Gal alpha 1->6D-Gal alpha 1->6D-Glucose. Stachyose + H2O <=> D-Gal alpha 1->6D-Gal alpha 1->6D-Glucose + D-Fructose (R03635, EC 3.2.1.26). Catalysed by beta-fructofuranosidase: scrB.
* sn-Glycerol 3-phosphate <=> Glycerol. sn-Glycerol 3-phosphate + H2O <=> Glycerol + Orthophosphate (R00841, EC 3.1.3.21). Catalysed by glycerol-1-phosphatase: yutF (CAQUA_06065).
* sn-Glycerol 3-phosphate <=> Glycerone phosphate. sn-Glycerol 3-phosphate + NAD+ <=> Glycerone phosphate + NADH + H+ (R00842, EC 1.1.1.94). Catalysed by glycerol-3-phosphate dehydrogenase (NAD(P)+): gpsA (CAQUA_06490).
* sn-Glycerol 3-phosphate <=> Glycerone phosphate. sn-Glycerol 3-phosphate + NADP+ <=> Glycerone phosphate + NADPH + H+ (R00844, EC 1.1.1.94). Catalysed by glycerol-3-phosphate dehydrogenase (NAD(P)+): gpsA.
* sn-Glycerol 3-phosphate <=> Glycerol. ATP + Glycerol <=> ADP + sn-Glycerol 3-phosphate (R00847, EC 2.7.1.30). Catalysed by glycerol kinase: glpK (CAQUA_10725).
* sn-Glycerol 3-phosphate <=> Glycerone phosphate. sn-Glycerol 3-phosphate + FAD <=> Glycerone phosphate + FADH2 (R00848, EC 1.1.5.3). Catalysed by glycerol-3-phosphate dehydrogenase: glpD (CAQUA_00310).
* CDP-diacylglycerol <=> Phosphatidylglycerophosphate. CDP-diacylglycerol + sn-Glycerol 3-phosphate <=> CMP + Phosphatidylglycerophosphate (R01801, EC 2.7.8.5). Catalysed by CDP-diacylglycerol---glycerol-3-phosphate 3-phosphatidyltransferase: pgsA1 (CAQUA_04655).
* Cardiolipin <=> Phosphatidylglycerol. 2 Phosphatidylglycerol <=> Cardiolipin + Glycerol (R07390, EC 2.7.8.-). Catalysed by cardiolipin synthase A/B: cls (CAQUA_01695).
* D-Glucose 6-phosphate <=> D-Glucose. ATP + D-Glucose <=> ADP + D-Glucose 6-phosphate (R00299, EC 2.7.1.2). Catalysed by glucokinase: glkA.
* D-Glucose 6-phosphate <=> D-Fructose 6-phosphate (R00771, EC 5.3.1.9). Catalysed by glucose-6-phosphate isomerase: pgi.
* Cys-Gly <=> Glycine + L-Cysteine. Cys-Gly + H2O <=> L-Cysteine + Glycine (R00899, EC 3.4.11.1, 3.4.11.2). Catalysed by leucyl aminopeptidase: pepA (CAQUA_03750); aminopeptidase N: pepN2 (CAQUA_02695).
* R-S-Cysteinylglycine <=> S-Substituted L-cysteine. R-S-Cysteinylglycine + H2O <=> S-Substituted L-cysteine + Glycine (R04951, EC 3.4.11.1, 3.4.11.2). Catalysed by leucyl aminopeptidase: pepA; aminopeptidase N: pepN2.
* L-Asparagine <=> L-Aspartate. L-Asparagine + H2O <=> L-Aspartate + Ammonia (R00485, EC 3.5.1.1). Catalysed by L-asparaginase: ansB (CAQUA_03995).
* L-Asparagine <=> L-Aspartate. ATP + L-Aspartate + L-Glutamine + H2O <=> AMP + Diphosphate + L-Asparagine + L-Glutamate (R00578, EC 6.3.5.4). Catalysed by asparagine synthase (glutamine-hydrolysing): asnB (CAQUA_03775).
* ITP <=> IMP. ITP + H2O <=> IMP + Diphosphate (R00720, EC 3.6.1.66). Catalysed by XTP/dITP diphosphohydrolase: rdgB.
* ITP <=> IDP. ATP + IDP <=> ADP + ITP (R00722, EC 2.7.4.6). Catalysed by nucleoside-diphosphate kinase: ndk.
* Dolichyl phosphate D-mannose <=> GDP-mannose + Dolichyl phosphate. GDP-mannose + Dolichyl phosphate <=> GDP + Dolichyl phosphate D-mannose (R01009, EC 2.4.1.83). Catalysed by dolichol-phosphate mannosyltransferase: CAQUA_05890.
* D-Ribose <=> D-Ribose 5-phosphate. ATP + D-Ribose <=> ADP + D-Ribose 5-phosphate (R01051, EC 2.7.1.15). Catalysed by ribokinase: rbsK (CAQUA_03165).
* O-Acetyl-L-homoserine <=> L-Homocysteine. O-Acetyl-L-homoserine + Hydrogen sulfide <=> L-Homocysteine + Acetate (R01287, EC 2.5.1.49). Catalysed by O-acetylhomoserine (thiol)-lyase: metZ.
* (R)-S-Lactoylglutathione <=> (R)-Lactate. (R)-S-Lactoylglutathione + H2O <=> Glutathione + (R)-Lactate (R01736, EC 3.1.2.6). Catalysed by hydroxyacylglutathione hydrolase: CAQUA_05190.
* O-Acetyl-L-homoserine <=> L-Homoserine. Acetyl-CoA + L-Homoserine <=> CoA + O-Acetyl-L-homoserine (R01776, EC 2.3.1.31). Catalysed by homoserine O-acetyltransferase/O-succinyltransferase: metX.
* O-Acetyl-L-homoserine <=> L-Homocysteine. O-Acetyl-L-homoserine + Thiosulfate + Thioredoxin + H+ <=> L-Homocysteine + Sulfite + Thioredoxin disulfide + Acetate (R02026). Catalysed by cystathionine gamma-synthase: metB; O-acetylhomoserine (thiol)-lyase: metZ.
* Nicotinamide D-ribonucleotide <=> NAD+. ATP + Nicotinamide D-ribonucleotide <=> Diphosphate + NAD+ (R00137, EC 2.7.7.18). Catalysed by nicotinate-nucleotide adenylyltransferase: nadD.
* Nicotinamide D-ribonucleotide <=> Nicotinate D-ribonucleotide. Nicotinamide D-ribonucleotide + H2O <=> Nicotinate D-ribonucleotide + Ammonia (R02322, EC 3.5.1.42). Catalysed by nicotinamide-nucleotide amidase: cinA (CAQUA_04660).
* beta-D-Fructose 6-phosphate <=> alpha-D-Glucose 6-phosphate. alpha-D-Glucose 6-phosphate <=> beta-D-Fructose 6-phosphate (R02740, EC 5.3.1.9). Catalysed by glucose-6-phosphate isomerase: pgi.
* 2-Deoxy-D-ribose 5-phosphate <=> Deoxyribose. 2-Deoxy-D-ribose 5-phosphate + ADP <=> Deoxyribose + ATP (R02750, EC 2.7.1.15). Catalysed by ribokinase: rbsK.
* 3-Oxoacyl-[acyl-carrier protein] <=> (3R)-3-Hydroxyacyl-[acyl-carrier protein]. (3R)-3-Hydroxyacyl-[acyl-carrier protein] + NADP+ <=> 3-Oxoacyl-[acyl-carrier protein] + NADPH + H+ (R02767, EC 1.1.1.100). Catalysed by 3-oxoacyl-[acyl-carrier protein] reductase: fabG3.
* UDP-N-acetylmuramoyl-L-alanine <=> UDP-N-acetylmuramoyl-L-alanyl-D-glutamate. ATP + UDP-N-acetylmuramoyl-L-alanine + D-Glutamate <=> ADP + Orthophosphate + UDP-N-acetylmuramoyl-L-alanyl-D-glutamate (R02783, EC 6.3.2.9). Catalysed by UDP-N-acetylmuramoylalanine--D-glutamate ligase: murD (CAQUA_03915).
* UDP-N-acetylmuramoyl-L-alanyl-gamma-D-glutamyl-L-lysine <=> UDPMurNAc(oyl-L-Ala-D-gamma-Glu-L-Lys-D-Ala-D-Ala). ATP + UDP-N-acetylmuramoyl-L-alanyl-gamma-D-glutamyl-L-lysine + D-Alanyl-D-alanine <=> ADP + Orthophosphate + UDPMurNAc(oyl-L-Ala-D-gamma-Glu-L-Lys-D-Ala-D-Ala) (R04573, EC 6.3.2.10). Catalysed by UDP-N-acetylmuramoyl-tripeptide--D-alanyl-D-alanine ligase: murF.
* UDPMurNAc(oyl-L-Ala-D-gamma-Glu-L-Lys-D-Ala-D-Ala) <=> MurAc(oyl-L-Ala-D-gamma-Glu-L-Lys-D-Ala-D-Ala)-diphospho-undecaprenol. UDPMurNAc(oyl-L-Ala-D-gamma-Glu-L-Lys-D-Ala-D-Ala) + di-trans,poly-cis-Undecaprenyl phosphate <=> UMP + MurAc(oyl-L-Ala-D-gamma-Glu-L-Lys-D-Ala-D-Ala)-diphospho-undecaprenol (R05629, EC 2.7.8.13). Catalysed by phospho-N-acetylmuramoyl-pentapeptide-transferase: mraY.
* MurAc(oyl-L-Ala-D-gamma-Glu-L-Lys-D-Ala-D-Ala)-diphospho-undecaprenol <=> Undecaprenyl-diphospho-N-acetylmuramoyl-(N-acetylglucosamine)-L-alanyl-gamma-D-glutamyl-L-lysyl-D-alanyl-D-alanine. MurAc(oyl-L-Ala-D-gamma-Glu-L-Lys-D-Ala-D-Ala)-diphospho-undecaprenol + UDP-N-acetyl-alpha-D-glucosamine <=> Undecaprenyl-diphospho-N-acetylmuramoyl-(N-acetylglucosamine)-L-alanyl-gamma-D-glutamyl-L-lysyl-D-alanyl-D-alanine + UDP (R05662, EC 2.4.1.227). Catalysed by UDP-N-acetylglucosamine--N-acetylmuramyl-(pentapeptide) pyrophosphoryl-undecaprenol N-acetylglucosamine transferase: murG.
* Undecaprenyl-diphospho-N-acetylmuramoyl-(N-acetylglucosamine)-L-alanyl-gamma-D-glutamyl-L-lysyl-D-alanyl-D-alanine <=> Undecaprenyl-diphospho-N-acetylmuramoyl-(N-acetylglucosamine)-L-alanyl-D-isoglutaminyl-L-lysyl-D-alanyl-D-alanine. ATP + Undecaprenyl-diphospho-N-acetylmuramoyl-(N-acetylglucosamine)-L-alanyl-gamma-D-glutamyl-L-lysyl-D-alanyl-D-alanine + Ammonia <=> ADP + Orthophosphate + Undecaprenyl-diphospho-N-acetylmuramoyl-(N-acetylglucosamine)-L-alanyl-D-isoglutaminyl-L-lysyl-D-alanyl-D-alanine (R05030, EC 6.3.5.13). Catalysed by lipid II isoglutaminyl synthase (glutamine-hydrolysing): CAQUA_00780; lipid II isoglutaminyl synthase (glutamine-hydrolysing): CAQUA_00785.
* XTP <=> Xanthosine 5'-phosphate. XTP + H2O <=> Xanthosine 5'-phosphate + Diphosphate (R02720, EC 3.6.1.66). Catalysed by XTP/dITP diphosphohydrolase: rdgB.
* Pantetheine <=> Pantetheine 4'-phosphate. ATP + Pantetheine <=> ADP + Pantetheine 4'-phosphate (R02971, EC 2.7.1.33). Catalysed by type I pantothenate kinase: coaA.
* 3-Mercaptolactate <=> Mercaptopyruvate. 3-Mercaptolactate + NAD+ <=> Mercaptopyruvate + NADH + H+ (R03104, EC 1.1.1.27). Catalysed by L-lactate dehydrogenase: ldhA.
* UDP-N-acetylmuramoyl-L-alanine <=> UDP-N-acetylmuramate. ATP + UDP-N-acetylmuramate + L-Alanine <=> ADP + Orthophosphate + UDP-N-acetylmuramoyl-L-alanine (R03193, EC 6.3.2.8). Catalysed by UDP-N-acetylmuramate--alanine ligase: murC (CAQUA_03930).
* O-Acetyl-L-homoserine <=> L-Cystathionine. O-Acetyl-L-homoserine + L-Cysteine <=> L-Cystathionine + Acetate (R03217, EC 2.5.1.48). Catalysed by cystathionine gamma-synthase: metB.
* Carbamate <=> Carbamoyl phosphate. ATP + Carbamate <=> ADP + Carbamoyl phosphate (R01395, EC 6.3.5.5). Catalysed by carbamoyl-phosphate synthase large subunit: carB; carbamoyl-phosphate synthase small subunit: carA.
* D-Allose 6-phosphate <=> D-Allulose 6-phosphate (R09030, EC 5.3.1.6). Catalysed by ribose 5-phosphate isomerase B: rpiB.
* L-Selenocysteine <=> L-Alanine + Hydrogen selenide. L-Selenocysteine + Reduced acceptor <=> Hydrogen selenide + L-Alanine + Acceptor (R03599, EC 4.4.1.16). Catalysed by cysteine desulfurase / selenocysteine lyase: csd (CAQUA_05545).
* Glutaminyl-tRNA <=> L-Glutamyl-tRNA(Gln). Glutaminyl-tRNA + L-Glutamate + Orthophosphate + ADP <=> L-Glutamyl-tRNA(Gln) + L-Glutamine + ATP + H2O (R03905, EC 6.3.5.7). Catalysed by aspartyl-tRNA(Asn)/glutamyl-tRNA(Gln) amidotransferase subunit A: gatA (CAQUA_06685); aspartyl-tRNA(Asn)/glutamyl-tRNA(Gln) amidotransferase subunit B: gatB (CAQUA_06660); aspartyl-tRNA(Asn)/glutamyl-tRNA(Gln) amidotransferase subunit C: gatC (CAQUA_06690).
* L-Selenocysteine <=> L-Selenocystathionine. O-Phosphorylhomoserine + L-Selenocysteine <=> L-Selenocystathionine + Orthophosphate (R04944, EC 2.5.1.48). Catalysed by cystathionine gamma-synthase: metB.
* L-Selenocystathionine <=> Selenohomocysteine. L-Selenocystathionine + H2O <=> Selenohomocysteine + Ammonia + Pyruvate (R04941, EC 4.4.1.13). Catalysed by cysteine-S-conjugate beta-lyase: patB.
* Selenohomocysteine <=> L-Selenomethionine. Selenohomocysteine + 5-Methyltetrahydropteroyltri-L-glutamate <=> L-Selenomethionine + Tetrahydropteroyltri-L-glutamate (R09365, EC 2.1.1.14). Catalysed by 5-methyltetrahydropteroyltriglutamate--homocysteine methyltransferase: metE.
* L-Selenomethionine <=> Selenomethionyl-tRNA(Met). ATP + L-Selenomethionine + tRNA(Met) <=> AMP + Diphosphate + Selenomethionyl-tRNA(Met) (R04773, EC 6.1.1.10). Catalysed by methionyl-tRNA synthetase: metG (CAQUA_08015).
* L-Selenocysteine <=> L-Selenocystathionine. O-Succinyl-L-homoserine + L-Selenocysteine <=> L-Selenocystathionine + Succinate (R04946, EC 2.5.1.48). Catalysed by cystathionine gamma-synthase: metB.
* Linamarin <=> Acetone cyanohydrin. Linamarin + H2O <=> Acetone cyanohydrin + beta-D-Glucose (R10040, EC 3.2.1.21). Catalysed by beta-glucosidase: bglA.
* (S)-2-Aminobutanoate <=> 2-Oxobutanoate. (S)-2-Aminobutanoate + 2-Oxoglutarate <=> 2-Oxobutanoate + L-Glutamate (R10991, EC 2.6.1.42). Catalysed by branched-chain amino acid aminotransferase: ilvE.
* Daidzin <=> Daidzein. Daidzin + H2O <=> Daidzein + beta-D-Glucose (R13051, EC 3.2.1.21). Catalysed by beta-glucosidase: bglA.

## Other genes on the map
* atpB (CAQUA_06915): ATP synthase subunit a [K02108]
* atpF (CAQUA_06905): ATP synthase subunit b [K02109]
* atpE (CAQUA_06910): ATP synthase subunit c [K02110]
* atpA (CAQUA_06895): ATP synthase subunit alpha [K02111; EC 7.1.2.2, 7.2.2.1]
* atpD (CAQUA_06885): ATP synthase subunit beta [K02112; EC 7.1.2.2, 7.2.2.1]
* atpH (CAQUA_06900): ATP synthase subunit delta [K02113]
* atpC (CAQUA_06880): ATP synthase epsilon chain [K02114]
* atpG (CAQUA_06890): ATP synthase gamma chain [K02115]
* ctaD (CAQUA_02460): Cytochrome c oxidase subunit 1 [K02274; EC 7.1.1.9]
* ctaC (CAQUA_03780): Cytochrome c oxidase subunit 2 precursor [K02275; EC 7.1.1.9]
* ctaE (CAQUA_03790): Cytochrome c oxidase subunit 3 [K02276; EC 7.1.1.9]
* pbpB (CAQUA_03895): Penicillin-binding protein PbpB [K03587; EC 3.4.16.4]
* CAQUA_05910: NADH dehydrogenase-like protein [K03885; EC 1.6.5.9]
* qcrC (CAQUA_03795): Menaquinol-cytochrome c reductase cytochrome c subunit [K03889; EC 7.1.1.8]
* aioB (CAQUA_03800): Arsenite oxidase subunit AioB precursor [K03890; EC 7.1.1.8]
* qcrB (CAQUA_03805): Menaquinol-cytochrome c reductase cytochrome b subunit [K03891; EC 7.1.1.8]
* pbpA (CAQUA_00335): Penicillin-binding protein A [K05364]
* dacB2 (CAQUA_09395): D-alanyl-D-alanine carboxypeptidase DacB precursor [K07258; EC 3.4.16.4]
* dacB1 (CAQUA_01855): D-alanyl-D-alanine carboxypeptidase DacB precursor [K07259; EC 3.4.16.4, 3.4.21.-]
* aftA (CAQUA_00565): Arabinofuranosyltransferase AftA [K13686; EC 2.4.2.46]
* CAQUA_08615: hypothetical protein [K13687; EC 2.4.2.-]
* CAQUA_08625: hypothetical protein [K13687; EC 2.4.2.-]
* CAQUA_10660: hypothetical protein [K13687; EC 2.4.2.-]
* ctaF (CAQUA_03785): Cytochrome c oxidase polypeptide 4 [K27109; EC 7.1.1.9]
* brpA (CAQUA_09190): Biofilm regulatory protein A precursor [K27775]

## Modules complete in this genome
* Valine/isoleucine biosynthesis, pyruvate => valine / 2-oxobutanoate => isoleucine (M00019)
* Serine biosynthesis, glycerate-3P => serine (M00020)
* Cysteine biosynthesis, serine => cysteine (M00021)
* Tryptophan biosynthesis, chorismate => tryptophan (M00023)
* Tetrahydrofolate biosynthesis, GTP => THF (M00126)
* Histidine biosynthesis, PRPP => histidine (M00026)
* De novo purine biosynthesis, PRPP + glutamine => IMP (M00048)
* Adenine ribonucleotide biosynthesis, IMP => ADP,ATP (M00049)
* Guanine ribonucleotide biosynthesis, IMP => GDP,GTP (M00050)
* Deoxyribonucleotide biosynthesis, ADP/GDP/CDP/UDP => dATP/dGTP/dCTP/dUTP (M00053)
* beta-Oxidation, acyl-CoA synthesis (M00086)
* C1-unit interconversion, prokaryotes (M00140)
* Citrate cycle, first carbon oxidation, oxaloacetate => 2-oxoglutarate (M00010)
* Glyoxylate cycle (M00012)
* Glycolysis, core module involving three-carbon compounds (M00002)
* Gluconeogenesis, oxaloacetate => fructose-6P (M00003)
* Pentose phosphate pathway (Pentose phosphate cycle) (M00004)
* PRPP biosynthesis, ribose-5P => PRPP (M00005)
* Pentose phosphate pathway, oxidative phase, glucose-6P => ribulose-5P (M00006)
* Glycolysis (Embden-Meyerhof pathway), glucose => pyruvate (M00001)
* Pentose phosphate pathway, non-oxidative phase, fructose-6P => ribose-5P (M00007)
* Proline biosynthesis, glutamate => proline (M00015)
* Lysine biosynthesis, succinyl-DAP pathway, aspartate => lysine (M00016)
* Methionine biosynthesis, aspartate => homoserine => methionine (M00017)
* Threonine biosynthesis, aspartate => homoserine => threonine (M00018)
* Coenzyme A biosynthesis, pantothenate => CoA (M00120)
* Cytochrome bc1 complex respiratory unit (M00151)
* Cytochrome c oxidase, prokaryotes (M00155)
* UDP-Glc biosynthesis, Glc => UDP-Glc (M00549)
* Glycine cleavage system (M00621)
* Galactose degradation, Leloir pathway, galactose => alpha-D-glucose-1P (M00632)
* UDP-Gal biosynthesis, Gal => UDP-Gal (M00554)
* Isoleucine biosynthesis, threonine => 2-oxobutanoate => isoleucine (M00570)
* F-type ATPase, prokaryotes and chloroplasts (M00157)
* Phosphate acetyltransferase-acetate kinase pathway, acetyl-CoA => acetate (M00579)
* Leucine biosynthesis, 2-oxoisovalerate => 2-oxoisocaproate (M00432)
* Pyruvate oxidation, pyruvate => acetyl-CoA (M00307)
* Arginine biosynthesis, ornithine => arginine (M00844)
* dTDP-L-Rha biosynthesis, Glc-1P => dTDP-L-Rha (M00793)
* Lipoic acid biosynthesis, plants and bacteria, octanoyl-ACP => dihydrolipoyl-E2/H (M00881)
* Pyrimidine deoxyribonucleotide biosynthesis, UDP => dTTP (M00938)
* Heme biosynthesis, bacteria, glutamyl-tRNA => coproporphyrin III => heme (M00926)
* UDP-GlcNAc biosynthesis, prokaryotes, Fru-6P => UDP-GlcNAc (M00909)
* Thiamine salvage pathway, HMP/HET => TMP (M00899)
* UDP-MurNAc biosynthesis, Fru-6P => UDP-MurNAc (M00995)
* Galactofuranan biosynthesis, decaprenyl phosphate + UDP-GlcNAc (+ dTDP-Rha/UDP-Galf) => GL-5 (M00888)
* Mycolic acid biosynthesis, meromycolic acid + alpha-carboxyacyl-CoA + trehalose => TMM => TDM/mAGP/GMM (M00887)
* UDP-Galf biosynthesis, UDP-Glc => UDP-Galf (M01004)
* Methylcitrate cycle (M00982)
* GDP-Man biosynthesis, Fru-6P => GDP-Man (M01000)
